16bestgem Ectocarpus sp6 SP: fatty acid beta-oxidation VI (peroxisome)
Organism: Ectocarpus
5 reactions and 33 genes.

reaction | equation | compartment | EC | gene rule | PMID
ACYLCOASYN-RXN: 2,3,4-saturated fatty acyl-CoA synthetase | a 2,3,4-saturated fatty acid + CoA + ATP -> a 2,3,4-saturated fatty acyl CoA + diphosphate + AMP | cytosol | - | (Ecto_sp6_S_contig5_13265_1 and Ecto_sp6_S_contig5_13269_1) or (Ecto_sp6_S_contig5_13265_1) or (Ecto_sp6_S_contig5_13269_1) or (Ecto_sp6_S_contig46_12697_1) or (Ecto_sp6_S_contig5_13268_1) or (Ecto_sp6_S_contig128_2542_1) or (Ecto_sp6_S_contig5_13268_1 and Ecto_sp6_S_contig5_13265_1 and Ecto_sp6_S_contig5_13269_1) or (Ecto_sp6_S_contig22_6790_1) or (Ecto_sp6_S_contig35_10490_1) | -
RXN-11026: acyl-CoA oxidase (octadecanoyl-CoA), peroxisomal | a 2,3,4-saturated fatty acyl CoA + dioxygen -> a (2E)-2-enoyl-CoA + hydrogen peroxide | cytosol | - | (Ecto_sp6_S_contig28_8406_1) or (Ecto_sp6_S_contig13_2720_1) or (Ecto_sp6_S_contig13_2729_1) or (Ecto_sp6_S_contig47_12810_1) | -
ENOYL-COA-HYDRAT-RXN: enoyl-CoA hydratase | a (2E)-2-enoyl-CoA + H2O -> a 2,3,4-saturated (3S)-3-hydroxyacyl-CoA | cytosol | - | (Ecto_sp6_S_contig17_4875_1) or (Ecto_sp6_S_contig21_6495_1) or (Ecto_sp6_S_contig1_32_1) or (Ecto_sp6_S_contig45_12471_1) or (Ecto_sp6_S_contig85_17662_1) or (Ecto_sp6_S_contig3_9032_1) or (Ecto_sp6_S_contig8_17181_1) or (Ecto_sp6_S_contig21_6495_1 and Ecto_sp6_S_contig1_32_1) or (Ecto_sp6_S_contig101_808_1) or (Ecto_sp6_S_contig4_11383_1) or (Ecto_sp6_S_contig14_3589_1) or (Ecto_sp6_S_contig1_299_1) or (Ecto_sp6_S_contig31_9450_1) | -
OHACYL-COA-DEHYDROG-RXN: 3-hydroxyacyl-CoA dehydrogenase | a 2,3,4-saturated (3S)-3-hydroxyacyl-CoA + NAD+ -> a 2,3,4-saturated 3-oxoacyl-CoA + NADH + H+ | cytosol | - | (Ecto_sp6_S_contig8_17181_1) or (Ecto_sp6_S_contig142_3719_1 and Ecto_sp6_S_contig8_17245_1) or (Ecto_sp6_S_contig101_808_1) or (Ecto_sp6_S_contig63_15159_1) or (Ecto_sp6_S_contig45_12471_1) or (Ecto_sp6_S_contig1_299_1) or (Ecto_sp6_S_contig39_11111_1) or (Ecto_sp6_S_contig1_229_1) or (Ecto_sp6_S_contig17_4811_1 and Ecto_sp6_S_contig119_1905_1) or (Ecto_sp6_S_contig8_17245_1) or (Ecto_sp6_S_contig3_8896_1) | -
KETOACYLCOATHIOL-RXN: 2-methylacetoacetyl-CoA thiolase [misleading] | a 2,3,4-saturated 3-oxoacyl-CoA + CoA -> a 2,3,4-saturated fatty acyl CoA + acetyl-CoA | cytosol | - | (Ecto_sp6_S_contig43_12239_1) or (Ecto_sp6_S_contig28_8347_1) or (Ecto_sp6_S_contig8_17181_1) or (Ecto_sp6_S_contig13_2729_1) or (Ecto_sp6_S_contig101_808_1) or (Ecto_sp6_S_contig3_8896_1) | -